tmpcompute (MatheusAmorim7/archivesforfastcore): genome-scale metabolic model of an organism or community that the file does not name
File hepatonet.xml in the GitHub repository MatheusAmorim7/archivesforfastcore.

The model has 2865 reactions, 1420 metabolites and 0 genes. Metabolites by compartment: cyto 611, ext 255, mito 253, golErMi 123, peroxy 79, lyso 65, bile 23, nuc 11.
The model file names no subsystems; reactions are grouped by the subsystem or pathway that their identifiers have in BiGG, VMH, KEGG or MetaCyc, so a group may be only a fragment of its pathway.

Subsystems (reactions, genes):
- Reactions with no subsystem: 885, 0
- Transport, extracellular: 849, 0
- Transport: 429, 0
- Exchange and demand reactions: 311, 0
- Transport, Mitochondrial: 87, 0
- Fatty acid oxidation: 52, 0
- Transport, Endoplasmic Reticular: 47, 0
- Transport, Peroxisomal: 24, 0
- Bile acid synthesis: 18, 0
- Transport, Lysosomal: 17, 0
- Purine catabolism: 12, 0
- Pyrimidine catabolism: 11, 0
- Glycolysis / Gluconeogenesis: 9, 0
- COA SYNTHESIS: 8, 0
- Aminosugar metabolism: 7, 0
- TETRAHYDROBIOPTERIN METABOLISM: 7, 0
- Cholesterol metabolism: 7, 0
- Nucleotide interconversion: 7, 0
- Methionine and cysteine metabolism: 6, 0
- Fructose and mannose metabolism: 6, 0
- Folate Metabolism: 6, 0
- Valine, leucine, and isoleucine metabolism: 6, 0
- Sphingolipid metabolism: 5, 0
- UREA CYCLE: 4, 0
- Pentose phosphate pathway: 4, 0
- Glycerophospholipid metabolism: 3, 0
- Tryptophan metabolism: 3, 0
- beta-Alanine metabolism: 3, 0
- NAD Metabolism: 3, 0
- Lysine metabolism: 3, 0
- Alanine and Aspartate Metabolism: 2, 0
- Arginine and proline metabolism: 2, 0
- Cysteine Metabolism: 2, 0
- Vitamin B6 metabolism: 2, 0
- CoA Catabolism: 2, 0
- Secondary transporters: 2, 0
- Fatty acid synthesis: 2, 0
- ROS Detoxification: 1, 0
- Starch and sucrose metabolism: 1, 0
- Glutamate metabolism: 1, 0
- Oxidative Phosphorylation: 1, 0
- Purine metabolism: 1, 0
- Propanoate metabolism: 1, 0
- Taurine and hypotaurine metabolism: 1, 0
- Citric Acid Cycle: 1, 0
- Phenylalanine metabolism: 1, 0
- Glutathione metabolism: 1, 0
- Pyruvate metabolism: 1, 0
- Transport, Nuclear: 1, 0